One subsystem of 163_or_mb1_mdr_rdr_dp_mb2_lib_bz_fix (JorgeAEP/JorgeEspejel_MasterThesis), a genome-scale metabolic model of an organism or community that the file does not name: 25 reactions and 27 genes.
The model file names no subsystems; reactions are grouped by the subsystem or pathway that their identifiers have in BiGG, VMH, KEGG or MetaCyc, so a group may be only a fragment of its pathway.

1. 3-hydroxyisobutyryl-CoA hydrolase, EC 3.1.2.4
   (S)-3-Hydroxyisobutyryl-CoA + H2O → 3-Hydroxy-2-methylpropanoate + CoA + H+  (cytosol)
   Genes: PLDIME_05371

2. 3-hydroxyisobutyrate dehydrogenase, EC 1.1.1.35
   3-Hydroxy-2-methylpropanoate + NAD+ → H+ + (S)-Methylmalonate semialdehyde + NADH  (cytosol)
   Genes: PLDIME_01415

3. L 3 aminoisobutyrate transaminase
   L-Alanine + (S)-Methylmalonate semialdehyde ⇌ L-3-Amino-isobutanoate + Pyruvate  (cytosol)
   Genes: PLDIME_01431

4. 2-aceto-2-hydroxybutanoate synthase, EC 2.2.1.6
   2-Oxobutanoate + H+ + Pyruvate → (S)-2-Aceto-2-hydroxybutanoate + CO2  (cytosol)
   Genes: PLDIME_03161 and PLDIME_03162

5. Ketol-acid reductoisomerase (2-Acetolactate), EC 1.1.1.86
   (S)-2-Aceto-2-hydroxybutanoate + H+ + NADPH ⇌ (R)-2,3-Dihydroxy-3-methylpentanoate + NADP+  (cytosol)
   Genes: PLDIME_03163

6. Dihydroxy-acid dehydratase (2,3-dihydroxy-3-methylpentanoate), EC 4.2.1.9
   (R)-2,3-Dihydroxy-3-methylpentanoate → (S)-3-Methyl-2-oxopentanoate + H2O  (cytosol)
   Genes: PLDIME_02507 or PLDIME_04397 or PLDIME_05459 or PLDIME_06024

7. Valine dehydrogenase
   H2O + L-Isoleucine + NAD+ ⇌ (S)-3-Methyl-2-oxopentanoate + H+ + NADH + Ammonium  (cytosol)
   Genes: PLDIME_01199

8. Isoleucine transaminase, EC 2.6.1.42
   2-Oxoglutarate + L-Isoleucine ⇌ (S)-3-Methyl-2-oxopentanoate + L-Glutamate  (cytosol)
   Genes: PLDIME_01140 or PLDIME_05584

9. Leucine transaminase, EC 2.6.1.42, 2.6.1.6, 2.6.1.67
   2-Oxoglutarate + L-Leucine ⇌ 4-Methyl-2-oxopentanoate + L-Glutamate  (cytosol)
   Genes: PLDIME_01140 or PLDIME_05584

10. L leucine dehydrogenase, EC 1.4.1.9
   H2O + L-Leucine + NAD+ ⇌ 4-Methyl-2-oxopentanoate + H+ + NADH + Ammonium  (cytosol)
   Genes: PLDIME_01199

11. Valine transaminase, EC 2.6.1.42, 2.6.1.6
   2-Oxoglutarate + L-Valine ⇌ 3-Methyl-2-oxobutanoate + L-Glutamate  (cytosol)
   Genes: PLDIME_03935 or PLDIME_05584

12. 2-isopropylmalate synthase, EC 2.3.3.13
   3-Methyl-2-oxobutanoate + Acetyl-CoA + H2O → 3-Carboxy-3-hydroxy-4-methylpentanoate + CoA + H+  (cytosol)
   Genes: PLDIME_01067

13. 2-isopropylmalate hydratase, EC 4.2.1.33
   2-Isopropylmaleate + H2O ⇌ 3-Carboxy-3-hydroxy-4-methylpentanoate  (cytosol)
   Genes: PLDIME_04205 and PLDIME_04206

14. Valine dehydrogenase, EC 1.4.1.23, 1.4.1.9
   H2O + NAD+ + L-Valine ⇌ 3-Methyl-2-oxobutanoate + H+ + NADH + Ammonium  (cytosol)
   Genes: PLDIME_01199

15. Valine-pyruvate aminotransferase, EC 2.6.1.66
   3-Methyl-2-oxobutanoate + L-Alanine ⇌ Pyruvate + L-Valine  (cytosol)
   Genes: PLDIME_00102 or PLDIME_03145

16. Acetolactate synthase, EC 2.2.1.6
   H+ + 2 Pyruvate → (S)-2-Acetolactate + CO2  (cytosol)
   Genes: PLDIME_03161 and PLDIME_03162

17. Ketol-acid reductoisomerase (2,3-dihydroxy-3-methylbutanoate), EC 1.1.1.383, 1.1.1.86
   (R)-2,3-Dihydroxy-3-methylbutanoate + NADP+ ⇌ (S)-2-Acetolactate + H+ + NADPH  (cytosol)
   Genes: PLDIME_03163

18. Acyl CoA dehydrogenase  isobutyryl CoA, EC 1.3.99.2
   2 Isobutyryl-CoA + O2 → 2 2-Methylprop-2-enoyl-CoA + 2 H2O  (cytosol)
   Genes: PLDIME_01945 or PLDIME_03937 or PLDIME_05388

19. Dihydroxy-acid dehydratase (2,3-dihydroxy-3-methylbutanoate), EC 4.2.1.9
   (R)-2,3-Dihydroxy-3-methylbutanoate → 3-Methyl-2-oxobutanoate + H2O  (cytosol)
   Genes: PLDIME_04397 or PLDIME_05459 or PLDIME_06024

20. 3-isopropylmalate dehydrogenase, EC 1.1.1.85
   3-Carboxy-2-hydroxy-4-methylpentanoate + NAD+ → 3-Carboxy-4-methyl-2-oxopentanoate + H+ + NADH  (cytosol)
   Genes: PLDIME_04208

21. 2-Oxo-4-methyl-3-carboxypentanoate decarboxylation, EC 1.1.1.85
   3-Carboxy-4-methyl-2-oxopentanoate + H+ → 4-Methyl-2-oxopentanoate + CO2  (cytosol)
   Genes: none (spontaneous)

22. 3-isopropylmalate dehydratase, EC 4.2.1.33
   3-Carboxy-2-hydroxy-4-methylpentanoate ⇌ 2-Isopropylmaleate + H2O  (cytosol)
   Genes: PLDIME_04205 and PLDIME_04206

23. Isovaleryl CoA synthetase
   3-Methylbutanoic acid + ATP + CoA → AMP + Isovaleryl-CoA + Diphosphate  (cytosol)
   Genes: PLDIME_00166

24. Methylmalonate semialdehyde dehydrogenase, EC 1.2.1.27
   2-Methyl-3-oxopropanoate + CoA + NAD+ → CO2 + NADH + Propanoyl-CoA  (cytosol)
   Genes: PLDIME_06112

25. L-threonine deaminase, EC 4.3.1.19
   L-Threonine → 2-Oxobutanoate + Ammonium  (cytosol)
   Genes: PLDIME_02484 or PLDIME_04940

Genes: PLDIME_01431, PLDIME_05371, PLDIME_03161, PLDIME_03162, PLDIME_01945, PLDIME_03937, PLDIME_05388, PLDIME_04397, PLDIME_05459, PLDIME_06024, PLDIME_02507, PLDIME_01415, PLDIME_01199, PLDIME_01140, PLDIME_05584, PLDIME_04208, PLDIME_04205, PLDIME_04206, PLDIME_01067, PLDIME_00166, PLDIME_03163, PLDIME_06112, PLDIME_02484, PLDIME_04940, PLDIME_03935, PLDIME_00102, PLDIME_03145

Subsystem: Valine, leucine, and isoleucine metabolism